1432052.3 (emmamglass/ProbioticsAndWomensHealth): Nitrotoluene degradation
Organism: Eisenbergiella tayi
3 reactions and 1 gene.
The model file names no subsystems; reactions are grouped by the subsystem or pathway that their identifiers have in BiGG, VMH, KEGG or MetaCyc, so a group may be only a fragment of its pathway.
Gene identifiers with a prefix, such as pek:FFJ24_017810, appear to be sequence matches in KEGG and can belong to other species.

1. rxn07804 (rxn07804_c), EC 1.-.-.-
   Trinitrotoluene + 2 NADPH + 2 H+ <=> 4-Hydroxylamino-2,6-dinitrotoluene + H2O + 2 NADP  (cytosol)
   Genes: pek:FFJ24_017810

2. rxn07807 (rxn07807_c), EC 1.-.-.-
   2 NADH + 2 H+ + Trinitrotoluene <=> H2O + 2 NAD + 4-Hydroxylamino-2,6-dinitrotoluene  (cytosol)
   Genes: pek:FFJ24_017810

3. rxn07832 (rxn07832_c), EC 1.-.-.-
   2 NADH + 2 H+ + Trinitrotoluene <=> 2-Hydroxylamino-4,6-dinitrotoluene + H2O + 2 NAD  (cytosol)
   Genes: pek:FFJ24_017810